Organism: Mus musculus
Category: Metabolic
Propagated by homology from PW021576

Summary:
A triglyceride (TG, triacylglycerol, TAG, or triacylglyceride) is an ester derived from glycerol and three fatty acids. Triglycerides are the main constituents of body fat in humans and other animals, as well as vegetable fat. They are also present in the blood to enable the bidirectional transference of adipose fat and blood glucose from the liver, and are a major component of human skin oils (Wikipedia). De novo biosynthesis of triglycerides is also known as the phosphatidic acid pathway, and it is mainly associated with the liver and adipose tissue. All membrane-localized enzymes are coloured dark green in the image. First, dihydroxyacetone phosphate (or glycerone phosphate) from glycolysis is used by the cytosolic enzyme glycerol-3-phosphate dehydrogenase [NAD(+)] to synthesize sn-glycerol 3-phosphate. Second, the mitochondrial outer membrane enzyme glycerol-3-phosphate acyltransferase esterifies an acyl-group to the sn-1 position of sn-glycerol 3-phosphate to form 1-acyl-sn-glycerol 3-phosphate (lysophosphatidic acid or LPA). The next three steps are localized to the endoplasmic reticulum membrane. The enzyme 1-acyl-sn-glycerol-3-phosphate acyltransferase converts LPA into phosphatidic acid (1,2-diacyl-sn-glycerol 3-phosphate) by esterifying an acyl-group to the sn-2 position of the glycerol backbone. Next, magnesium-dependent phosphatidate phosphatase catalyzes the conversion of phosphatidic acid into diacylglycerol. Last, the enzyme diacylglycerol O-acyltransferase synthesizes triacylglycerol from diacylglycerol and a fatty acyl-CoA.

Reactions and transport:
1. NADH + Dihydroxyacetone phosphate + Hydrogen Ion => NAD + Glycerol 3-phosphate; enzyme: Glycerol-3-phosphate dehydrogenase [NAD(+)], cytoplasmic (Gpd1)
2. Myristoleoyl-CoA + Glycerol 3-phosphate => Coenzyme A + LPA(14:1(9Z)/0:0); enzyme: Glycerol-3-phosphate acyltransferase 1, mitochondrial (Gpam)
3. Transport: LPA(14:1(9Z)/0:0) [Mitochondrial Outer Membrane] => LPA(14:1(9Z)/0:0) [Endoplasmic Reticulum Membrane]
4. Stearoyl-CoA + LPA(14:1(9Z)/0:0) => Coenzyme A + PA(14:1(9Z)/18:0); enzyme: 1-acyl-sn-glycerol-3-phosphate acyltransferase beta (Agpat2)
5. Water + PA(14:1(9Z)/18:0) => DG(14:1(9Z)/18:0/0:0) + Phosphate; enzyme: Phosphatidate phosphatase LPIN1 (Lpin1)
6. DG(14:1(9Z)/18:0/0:0) + cis-Vaccenoyl-CoA => Coenzyme A + TG(14:1(9Z)/18:0/18:1(11Z)); enzyme: Diacylglycerol O-acyltransferase 1 (Dgat1)

Linked pathways:
Glycolysis via Dihydroxyacetone phosphate

Proteins:
Diacylglycerol O-acyltransferase 1 (Dgat1, Q9Z2A7); Glycerol-3-phosphate acyltransferase 1, mitochondrial (Gpam, Q61586); Phosphatidate phosphatase LPIN1 (Lpin1, Q91ZP3); 1-acyl-sn-glycerol-3-phosphate acyltransferase beta (Agpat2, Q8K3K7); Glycerol-3-phosphate dehydrogenase [NAD(+)], cytoplasmic (Gpd1, P13707)

Metabolites:
Coenzyme A; DG(14:1(9Z)/18:0/0:0); Dihydroxyacetone phosphate; Glycerol 3-phosphate; Hydrogen Ion; LPA(14:1(9Z)/0:0); Myristoleoyl-CoA; NAD; NADH; PA(14:1(9Z)/18:0); Phosphate; Stearoyl-CoA; TG(14:1(9Z)/18:0/18:1(11Z)); Water; cis-Vaccenoyl-CoA

References:
PMID 8944226

Pathway: De Novo Triacylglycerol Biosynthesis TG(14:1(9Z)/18:0/18:1(11Z)) (SMP0064444, PW065454)